A KEGG organism pathway
Organism: Trinickia violacea (Prokaryotes > Bacteria > Betaproteobacteria > Trinickia)
Derived from the reference map by orthology, which does not show that the pathway is active here.
Only part of this genome's gene assignments is listed here. (part 3 of 3)

Further reactions:
- 2-Phospho-D-glycerate <=> Phosphoenolpyruvate. 2-Phospho-D-glycerate <=> Phosphoenolpyruvate + H2O (R00658, EC 4.2.1.11). Catalysed by enolase 1/2/3: FAZ95_08655.
- 2-Phospho-D-glycerate <=> 3-Phospho-D-glycerate (R01518, EC 5.4.2.11). Catalysed by 2,3-bisphosphoglycerate-dependent phosphoglycerate mutase: gpmA (FAZ95_02155); 2,3-bisphosphoglycerate-dependent phosphoglycerate mutase: FAZ95_18715.
- Ammonia <=> L-Glutamine. L-Glutamine + H2O <=> L-Glutamate + Ammonia (R00256, EC 3.5.1.2, 6.3.5.5). Catalysed by glutaminase: FAZ95_30550; carbamoyl-phosphate synthase large subunit: carB; carbamoyl-phosphate synthase small subunit: carA.
- L-Proline <=> (S)-1-Pyrroline-5-carboxylate. L-Proline + NAD+ <=> (S)-1-Pyrroline-5-carboxylate + NADH + H+ (R01248, EC 1.5.1.2). Catalysed by pyrroline-5-carboxylate reductase: FAZ95_18510, FAZ95_35375.
- L-Proline <=> (S)-1-Pyrroline-5-carboxylate. L-Proline + NADP+ <=> (S)-1-Pyrroline-5-carboxylate + NADPH + H+ (R01251, EC 1.5.1.2). Catalysed by pyrroline-5-carboxylate reductase: FAZ95_18510, FAZ95_35375.
- L-Proline <=> (S)-1-Pyrroline-5-carboxylate. L-Proline + Quinone <=> (S)-1-Pyrroline-5-carboxylate + Hydroquinone (R01253, EC 1.5.5.2). Catalysed by RHH-type transcriptional regulator, proline utilization regulon repressor / proline dehydrogenase / delta 1-pyrroline-5-carboxylate dehydrogenase: putA (FAZ95_07610), putA (FAZ95_21480).
- ATP + Glycerol <=> ADP + sn-Glycerol 3-phosphate (R00847, EC 2.7.1.30). Catalysed by glycerol kinase: glpK (FAZ95_02880).
- Links 1-Acylglycerol and Glycerol. 1-Acylglycerol + H2O <=> Glycerol + Fatty acid (R01351, EC 3.1.1.23). Catalysed by acylglycerol lipase: FAZ95_16145.
- Links D-Glyceraldehyde and D-Glycerate. D-Glyceraldehyde + NAD+ + H2O <=> D-Glycerate + NADH + H+ (R01752, EC 1.2.1.3). Catalysed by aldehyde dehydrogenase (NAD+): FAZ95_05080, FAZ95_20605, FAZ95_22735, FAZ95_25575, FAZ95_32860.
- CDP-diacylglycerol <=> Phosphatidylserine. CDP-diacylglycerol + L-Serine <=> CMP + Phosphatidylserine (R01800, EC 2.7.8.8). Catalysed by CDP-diacylglycerol---serine O-phosphatidyltransferase: pssA (FAZ95_05940).
- Phosphatidylserine <=> Phosphatidylethanolamine. Phosphatidylserine <=> Phosphatidylethanolamine + CO2 (R02055, EC 4.1.1.65). Catalysed by phosphatidylserine decarboxylase: psd (FAZ95_35835).
- Phosphatidylcholine <=> 1,2-Diacyl-sn-glycerol. Phosphatidylcholine + H2O <=> 1,2-Diacyl-sn-glycerol + Choline phosphate (R01312, EC 3.1.4.3). Catalysed by phospholipase C: FAZ95_01695, FAZ95_07000, FAZ95_25355, FAZ95_25415, FAZ95_27845.
- Phosphatidylethanolamine <=> 1,2-Diacyl-sn-glycerol. Phosphatidylethanolamine + H2O <=> 1,2-Diacyl-sn-glycerol + Ethanolamine phosphate (R02052, EC 3.1.4.3). Catalysed by phospholipase C: FAZ95_01695, FAZ95_07000, FAZ95_25355, FAZ95_25415, FAZ95_27845.
- ADP <=> ATP. ATP + NDP <=> ADP + Nucleoside triphosphate (R00331, EC 2.7.4.6). Catalysed by nucleoside-diphosphate kinase: FAZ95_09950.
- L-Glutamate 5-semialdehyde <=> L-Glutamyl 5-phosphate. L-Glutamate 5-semialdehyde + Orthophosphate + NADP+ <=> L-Glutamyl 5-phosphate + NADPH + H+ (R03313, EC 1.2.1.41). Catalysed by glutamate-5-semialdehyde dehydrogenase: FAZ95_18845.
- N-Acetyl-L-glutamate 5-semialdehyde <=> N-Acetyl-L-glutamate 5-phosphate. N-Acetyl-L-glutamate 5-semialdehyde + Orthophosphate + NADP+ <=> N-Acetyl-L-glutamate 5-phosphate + NADPH + H+ (R03443, EC 1.2.1.38). Catalysed by N-acetyl-gamma-glutamyl-phosphate reductase: argC (FAZ95_20425).
- L-Ornithine <=> L-Proline. L-Ornithine <=> L-Proline + Ammonia (R00671, EC 4.3.1.12). Catalysed by ornithine cyclodeaminase: FAZ95_22360, FAZ95_30835.
- sn-Glycerol 3-phosphate <=> 1-Acyl-sn-glycerol 3-phosphate. Acyl phosphate + sn-Glycerol 3-phosphate <=> 1-Acyl-sn-glycerol 3-phosphate + Orthophosphate (R12241, EC 2.3.1.275). Catalysed by acyl phosphate:glycerol-3-phosphate acyltransferase: plsY (FAZ95_03970).
- 2-Polyprenyl-6-methoxyphenol <=> 2-Polyprenyl-6-methoxy-1,4-benzoquinone. 2-Polyprenyl-6-methoxyphenol + Oxygen <=> 2-Polyprenyl-6-methoxy-1,4-benzoquinone + H2O (R08773, EC 1.14.13.-). Catalysed by 2-octaprenyl-6-methoxyphenol hydroxylase: FAZ95_18675.
- 2-Polyprenyl-6-methoxy-1,4-benzoquinone <=> 2-Polyprenyl-3-methyl-6-methoxy-1,4-benzoquinone. 2-Polyprenyl-6-methoxy-1,4-benzoquinone + S-Adenosyl-L-methionine <=> 2-Polyprenyl-3-methyl-6-methoxy-1,4-benzoquinone + S-Adenosyl-L-homocysteine (R08774). Catalysed by demethylmenaquinone methyltransferase / 2-methoxy-6-polyprenyl-1,4-benzoquinol methylase: ubiE.
- 2-Polyprenyl-3-methyl-6-methoxy-1,4-benzoquinone <=> 2-Polyprenyl-3-methyl-5-hydroxy-6-methoxy-1,4-benzoquinone. 2-Polyprenyl-3-methyl-6-methoxy-1,4-benzoquinone + Reduced acceptor + Oxygen <=> 2-Polyprenyl-3-methyl-5-hydroxy-6-methoxy-1,4-benzoquinone + Acceptor + H2O (R08775, EC 1.14.13.-). Catalysed by 3-demethoxyubiquinol 3-hydroxylase: coq7.
- D-Fructose 1,6-bisphosphate <=> Glycerone phosphate + D-Glyceraldehyde 3-phosphate (R01068, EC 4.1.2.13). Catalysed by fructose-bisphosphate aldolase, class I: FAZ95_20500; fructose-bisphosphate aldolase, class II: FAZ95_03665.
- D-Glyceraldehyde 3-phosphate <=> Glycerone phosphate (R01015, EC 5.3.1.1). Catalysed by triosephosphate isomerase (TIM): FAZ95_05985, FAZ95_34895.
- D-Glyceraldehyde 3-phosphate <=> 3-Phospho-D-glyceroyl phosphate. D-Glyceraldehyde 3-phosphate + Orthophosphate + NAD+ <=> 3-Phospho-D-glyceroyl phosphate + NADH + H+ (R01061, EC 1.2.1.12). Catalysed by glyceraldehyde 3-phosphate dehydrogenase (phosphorylating): gap (FAZ95_18910).
- D-Ribose 5-phosphate <=> D-Ribulose 5-phosphate (R01056, EC 5.3.1.6). Catalysed by ribose 5-phosphate isomerase A: rpiA (FAZ95_09385).
- D-Glyceraldehyde 3-phosphate + Sedoheptulose 7-phosphate <=> D-Erythrose 4-phosphate + D-Fructose 6-phosphate. Sedoheptulose 7-phosphate + D-Glyceraldehyde 3-phosphate <=> D-Erythrose 4-phosphate + D-Fructose 6-phosphate (R08575, EC 2.2.1.2). Catalysed by transaldolase: tal (FAZ95_05550).
- D-Fructose 6-phosphate <=> D-Fructose 1,6-bisphosphate. D-Fructose 1,6-bisphosphate + H2O <=> D-Fructose 6-phosphate + Orthophosphate (R00762, EC 3.1.3.11). Catalysed by fructose-1,6-bisphosphatase I: FAZ95_16495.
- L-2-Aminoadipate <=> 2-Oxoadipate. L-2-Aminoadipate + 2-Oxoglutarate <=> 2-Oxoadipate + L-Glutamate (R01939, EC 2.6.1.39). Catalysed by 2-aminoadipate transaminase: FAZ95_05405.
- 2-Oxoadipate <=> Glutaryl-CoA. 2-Oxoadipate + CoA + NAD+ <=> Glutaryl-CoA + CO2 + NADH + H+ (R01933, EC 1.2.1.-). Catalysed by dihydrolipoyl dehydrogenase: lpdA, FAZ95_10595; 2-oxoglutarate dehydrogenase E2 component (dihydrolipoamide succinyltransferase): odhB.
- Glutaryl-CoA <=> Crotonoyl-CoA. Glutaryl-CoA + Electron-transferring flavoprotein <=> Crotonoyl-CoA + Reduced electron-transferring flavoprotein + CO2 (R02488, EC 1.3.8.6). Catalysed by glutaryl-CoA dehydrogenase: FAZ95_06530, FAZ95_18185, FAZ95_27400.
- Indole <=> L-Tryptophan. L-Serine + Indole <=> L-Tryptophan + H2O (R00674, EC 4.2.1.20). Catalysed by tryptophan synthase beta chain: trpB.
- L-Arginine <=> Agmatine. L-Arginine <=> Agmatine + CO2 (R00566, EC 4.1.1.19). Catalysed by arginine decarboxylase: FAZ95_04980.
- Agmatine <=> Putrescine. Agmatine + H2O <=> Putrescine + Urea (R01157, EC 3.5.3.11). Catalysed by agmatinase: speB (FAZ95_33680).
- Isocitrate <=> Oxalosuccinate. Isocitrate + NADP+ <=> Oxalosuccinate + NADPH + H+ (R01899, EC 1.1.1.42). Catalysed by isocitrate dehydrogenase: FAZ95_04340, FAZ95_32930.
- Oxalosuccinate <=> 2-Oxoglutarate. Oxalosuccinate <=> 2-Oxoglutarate + CO2 (R00268, EC 1.1.1.42). Catalysed by isocitrate dehydrogenase: FAZ95_04340, FAZ95_32930.
- (S)-Malate <=> Fumarate. (S)-Malate <=> Fumarate + H2O (R01082, EC 4.2.1.2). Catalysed by fumarate hydratase, class I: FAZ95_06335; fumarate hydratase, class II: fumC (FAZ95_15945).
- D-Glucose 1-phosphate <=> alpha-D-Glucose 6-phosphate (R00959, EC 5.4.2.2). Catalysed by phosphomannomutase / phosphoglucomutase: FAZ95_17155.
- alpha-D-Glucose 6-phosphate <=> beta-D-Glucose 6-phosphate (R02739, EC 5.3.1.9). Catalysed by glucose-6-phosphate isomerase: FAZ95_11285.
- beta-D-Glucose 6-phosphate <=> D-Glucono-1,5-lactone 6-phosphate. beta-D-Glucose 6-phosphate + NADP+ <=> D-Glucono-1,5-lactone 6-phosphate + NADPH + H+ (R02736, EC 1.1.1.363, 1.1.1.49). Catalysed by glucose-6-phosphate 1-dehydrogenase: zwf (FAZ95_16730), zwf (FAZ95_20335).
- D-Glucono-1,5-lactone 6-phosphate <=> 6-Phospho-D-gluconate. D-Glucono-1,5-lactone 6-phosphate + H2O <=> 6-Phospho-D-gluconate (R02035, EC 3.1.1.31). Catalysed by 6-phosphogluconolactonase: pgl (FAZ95_16735).
- 6-Phospho-D-gluconate <=> D-Ribulose 5-phosphate. 6-Phospho-D-gluconate + NADP+ <=> D-Ribulose 5-phosphate + CO2 + NADPH + H+ (R01528, EC 1.1.1.44). Catalysed by 6-phosphogluconate dehydrogenase: gndA (FAZ95_34260).
- 6-Phospho-D-gluconate <=> D-Ribulose 5-phosphate. 6-Phospho-D-gluconate + NAD+ <=> D-Ribulose 5-phosphate + CO2 + NADH + H+ (R10221, EC 1.1.1.343). Catalysed by 6-phosphogluconate dehydrogenase: gndA.
- beta-D-Glucose 6-phosphate <=> D-Glucono-1,5-lactone 6-phosphate. beta-D-Glucose 6-phosphate + NAD+ <=> D-Glucono-1,5-lactone 6-phosphate + NADH + H+ (R10907, EC 1.1.1.363). Catalysed by glucose-6-phosphate 1-dehydrogenase: zwf.
- alpha-D-Glucose 6-phosphate <=> beta-D-Fructose 6-phosphate (R02740, EC 5.3.1.9). Catalysed by glucose-6-phosphate isomerase: FAZ95_11285.
- alpha-D-Glucose 6-phosphate <=> D-Fructose 6-phosphate (R13199, EC 5.3.1.9). Catalysed by glucose-6-phosphate isomerase: FAZ95_11285.
- D-Glucose 1-phosphate <=> D-Glucose 6-phosphate (R08639, EC 5.4.2.2). Catalysed by phosphomannomutase / phosphoglucomutase: FAZ95_17155.
- D-Glucose 6-phosphate <=> D-Glucose. ATP + D-Glucose <=> ADP + D-Glucose 6-phosphate (R00299, EC 2.7.1.2). Catalysed by glucokinase: FAZ95_16740.
- D-Glucono-1,5-lactone <=> D-Gluconic acid. D-Glucono-1,5-lactone + H2O <=> D-Gluconic acid (R01519, EC 3.1.1.17). Catalysed by gluconolactonase: FAZ95_14725.
- D-Gluconic acid <=> 6-Phospho-D-gluconate. ATP + D-Gluconic acid <=> ADP + 6-Phospho-D-gluconate (R01737, EC 2.7.1.12). Catalysed by gluconokinase: FAZ95_18815.
- D-Glucose 6-phosphate <=> D-Fructose 6-phosphate (R00771, EC 5.3.1.9). Catalysed by glucose-6-phosphate isomerase: FAZ95_11285.
- 1D-myo-Inositol 3-phosphate <=> myo-Inositol. 1D-myo-Inositol 3-phosphate + H2O <=> myo-Inositol + Orthophosphate (R01187, EC 3.1.3.25). Catalysed by myo-inositol-1(or 4)-monophosphatase: FAZ95_08765.
- myo-Inositol <=> 2,4,6/3,5-Pentahydroxycyclohexanone. myo-Inositol + NAD+ <=> 2,4,6/3,5-Pentahydroxycyclohexanone + NADH + H+ (R01183, EC 1.1.1.18). Catalysed by myo-inositol 2-dehydrogenase / D-chiro-inositol 1-dehydrogenase: FAZ95_13415.
- Starch <=> D-Glucose 1-phosphate. Starch + Orthophosphate <=> Amylose + D-Glucose 1-phosphate (R02111, EC 2.4.1.1). Catalysed by glycogen phosphorylase: FAZ95_34220; 4-alpha-glucanotransferase: malQ (FAZ95_37615).
- Starch <=> Maltose + Dextrin. Starch <=> Dextrin + Maltose (R02112, EC 3.2.1.1). Catalysed by maltose alpha-D-glucosyltransferase / alpha-amylase: treS (FAZ95_37595).
- Maltodextrin <=> Maltose. Maltodextrin + H2O <=> Maltose (R11262, EC 3.2.1.1). Catalysed by maltose alpha-D-glucosyltransferase / alpha-amylase: treS.
- L-Homoserine <=> O-Succinyl-L-homoserine. Succinyl-CoA + L-Homoserine <=> CoA + O-Succinyl-L-homoserine (R01777, EC 2.3.1.46). Catalysed by homoserine O-acetyltransferase/O-succinyltransferase: FAZ95_21195.
- Succinate <=> Succinyl-CoA. ATP + Succinate + CoA <=> ADP + Orthophosphate + Succinyl-CoA (R00405, EC 6.2.1.5). Catalysed by succinyl-CoA synthetase alpha subunit: sucD (FAZ95_03585); succinyl-CoA synthetase beta subunit: sucC (FAZ95_03580).
- Succinate <=> Fumarate. Quinone + Succinate <=> Hydroquinone + Fumarate (R02164, EC 1.3.5.1). Catalysed by succinate dehydrogenase flavoprotein subunit: FAZ95_37745; succinate dehydrogenase iron-sulfur subunit: FAZ95_37740; succinate dehydrogenase cytochrome b subunit: sdhC (FAZ95_37755); succinate dehydrogenase membrane anchor subunit: sdhD (FAZ95_37750); succinate dehydrogenase flavoprotein subunit: FAZ95_15350; succinate dehydrogenase iron-sulfur subunit: FAZ95_15375; succinate dehydrogenase subunit C: FAZ95_15370; succinate dehydrogenase subunit D: sdhC (FAZ95_15365).
- L-Threonine <=> Glycine. L-Threonine <=> Glycine + Acetaldehyde (R00751, EC 4.1.2.48). Catalysed by threonine aldolase: ltaE (FAZ95_34245).
- Penicillin <=> Penicilloic acid. Penicillin + H2O <=> Penicilloic acid (R06363, EC 3.5.2.6). Catalysed by beta-lactamase class A: bla (FAZ95_33270).
- Fe-coproporphyrin III <=> Coproporphyrin III. Fe-coproporphyrin III + 2 H+ <=> Coproporphyrin III + Fe2+ (R11329, EC 4.99.1.9). Catalysed by protoporphyrin/coproporphyrin ferrochelatase: FAZ95_18435.
- AMP <=> ADP. ATP + AMP <=> 2 ADP (R00127, EC 2.7.4.3). Catalysed by adenylate kinase: FAZ95_04015.
- IMP <=> 1-(5'-Phosphoribosyl)-5-formamido-4-imidazolecarboxamide. IMP + H2O <=> 1-(5'-Phosphoribosyl)-5-formamido-4-imidazolecarboxamide (R01127, EC 3.5.4.10). Catalysed by phosphoribosylaminoimidazolecarboxamide formyltransferase / IMP cyclohydrolase: purH (FAZ95_18690).
- IMP <=> Xanthosine 5'-phosphate. IMP + NAD+ + H2O <=> Xanthosine 5'-phosphate + NADH + H+ (R01130, EC 1.1.1.205). Catalysed by IMP dehydrogenase: guaB (FAZ95_09220).
- Xanthosine 5'-phosphate <=> Xanthosine. Xanthosine 5'-phosphate + H2O <=> Xanthosine + Orthophosphate (R02719, EC 3.1.3.5). Catalysed by 5'/3'-nucleotidase: surE (FAZ95_09910).
- Xanthosine <=> Xanthine. Xanthosine + Orthophosphate <=> Xanthine + alpha-D-Ribose 1-phosphate (R02297, EC 2.4.2.1). Catalysed by purine/pyrimidine-nucleoside phosphorylase: FAZ95_30780.
- L-Asparagine <=> L-Aspartate. L-Asparagine + H2O <=> L-Aspartate + Ammonia (R00485, EC 3.5.1.1). Catalysed by L-asparaginase: FAZ95_09625, FAZ95_10665; L-asparaginase / beta-aspartyl-peptidase: FAZ95_14645, FAZ95_25690.
- Sulfate <=> Adenylyl sulfate. ATP + Sulfate <=> Diphosphate + Adenylyl sulfate (R00529, EC 2.7.7.4). Catalysed by sulfate adenylyltransferase subunit 2: cysD (FAZ95_04775), cysD (FAZ95_21420).
- N-Acetylornithine <=> L-Ornithine. N-Acetylornithine + H2O <=> Acetate + L-Ornithine (R00669, EC 3.5.1.16). Catalysed by acetylornithine deacetylase: argE (FAZ95_07970), argE (FAZ95_11415).
- Ethanol <=> Acetaldehyde. Ethanol + NADP+ <=> Acetaldehyde + NADPH + H+ (R00746, EC 1.1.1.2). Catalysed by alcohol dehydrogenase (NADP+): FAZ95_30485.
- Ethanol <=> Acetaldehyde. Ethanol + NAD+ <=> Acetaldehyde + NADH + H+ (R00754, EC 1.1.1.1). Catalysed by alcohol dehydrogenase: FAZ95_27675; S-(hydroxymethyl)glutathione dehydrogenase / alcohol dehydrogenase: FAZ95_03775, FAZ95_11985; alcohol dehydrogenase, propanol-preferring: adhP (FAZ95_12230), FAZ95_27640.
- 5-Phosphoribosylamine <=> 5-Phospho-alpha-D-ribose 1-diphosphate. 5-Phosphoribosylamine + Diphosphate + L-Glutamate <=> L-Glutamine + 5-Phospho-alpha-D-ribose 1-diphosphate + H2O (R01072, EC 2.4.2.14). Catalysed by amidophosphoribosyltransferase: purF (FAZ95_37650).
- L-Leucine <=> 4-Methyl-2-oxopentanoate. L-Leucine + 2-Oxoglutarate <=> 4-Methyl-2-oxopentanoate + L-Glutamate (R01090, EC 2.6.1.42). Catalysed by branched-chain amino acid aminotransferase: FAZ95_03640.
- Butanoyl-CoA <=> Crotonoyl-CoA. Butanoyl-CoA + FAD <=> FADH2 + Crotonoyl-CoA (R01175, EC 1.3.8.1, 1.3.8.7). Catalysed by butyryl-CoA dehydrogenase: FAZ95_01735; acyl-CoA dehydrogenase: FAZ95_13550, FAZ95_14910.
- Phenyllactate <=> Phenylpyruvate. Phenyllactate + NAD+ <=> Phenylpyruvate + NADH + H+ (R01370, EC 1.1.1.237). Catalysed by hydroxycarboxylate dehydrogenase B: FAZ95_33500.
- Phenyllactate <=> Phenylpyruvate. Phenyllactate + NADP+ <=> Phenylpyruvate + NADPH + H+ (R01371, EC 1.1.1.237). Catalysed by hydroxycarboxylate dehydrogenase B: FAZ95_33500.
- alpha-D-Glucose <=> beta-D-Glucose (R01602, EC 5.1.3.3). Catalysed by aldose 1-epimerase: FAZ95_18310, FAZ95_18965.
- beta-D-Glucose <=> beta-D-Glucose 6-phosphate. ATP + beta-D-Glucose <=> ADP + beta-D-Glucose 6-phosphate (R01600, EC 2.7.1.2). Catalysed by glucokinase: FAZ95_16740.
- alpha-D-Glucose <=> alpha-D-Glucose 6-phosphate. ATP + alpha-D-Glucose <=> ADP + alpha-D-Glucose 6-phosphate (R01786, EC 2.7.1.2). Catalysed by glucokinase: FAZ95_16740.
- N-Acetylornithine <=> N-Acetyl-L-glutamate 5-semialdehyde. N-Acetylornithine + 2-Oxoglutarate <=> N-Acetyl-L-glutamate 5-semialdehyde + L-Glutamate (R02283, EC 2.6.1.11). Catalysed by acetylornithine/N-succinyldiaminopimelate aminotransferase: FAZ95_04505.
- (S)-3-Hydroxybutanoyl-CoA <=> Crotonoyl-CoA. (S)-3-Hydroxybutanoyl-CoA <=> Crotonoyl-CoA + H2O (R03026, EC 4.2.1.150, 4.2.1.17). Catalysed by enoyl-CoA hydratase: FAZ95_19400; short-chain-enoyl-CoA hydratase: FAZ95_26245.
- (S)-2-Methylbutanoyl-CoA <=> 2-Methylbut-2-enoyl-CoA. (S)-2-Methylbutanoyl-CoA + Acceptor <=> 2-Methylbut-2-enoyl-CoA + Reduced acceptor (R03172, EC 1.3.8.1, 1.3.8.7). Catalysed by butyryl-CoA dehydrogenase: FAZ95_01735; acyl-CoA dehydrogenase: FAZ95_13550, FAZ95_14910.
- Links (S)-2-Methylbutanoyl-CoA and CoA. (S)-2-Methylbutanoyl-CoA + Enzyme N6-(dihydrolipoyl)lysine <=> CoA + [Dihydrolipoyllysine-residue (2-methylpropanoyl)transferase] S-(2-methylbutanoyl)dihydrolipoyllysine (R03174, EC 2.3.1.168). Catalysed by 2-oxoisovalerate dehydrogenase E2 component (dihydrolipoyl transacylase): FAZ95_31285.
- (R)-3-(4-Hydroxyphenyl)lactate <=> 3-(4-Hydroxyphenyl)pyruvate. (R)-3-(4-Hydroxyphenyl)lactate + NAD+ <=> 3-(4-Hydroxyphenyl)pyruvate + NADH + H+ (R03337, EC 1.1.1.237). Catalysed by hydroxycarboxylate dehydrogenase B: FAZ95_33500.
- (R)-3-(4-Hydroxyphenyl)lactate <=> 3-(4-Hydroxyphenyl)pyruvate. (R)-3-(4-Hydroxyphenyl)lactate + NADP+ <=> 3-(4-Hydroxyphenyl)pyruvate + NADPH + H+ (R03339, EC 1.1.1.237). Catalysed by hydroxycarboxylate dehydrogenase B: FAZ95_33500.
- 5-Phosphoribosylamine <=> 5'-Phosphoribosylglycinamide. ATP + 5-Phosphoribosylamine + Glycine <=> ADP + Orthophosphate + 5'-Phosphoribosylglycinamide (R04144, EC 6.3.4.13). Catalysed by phosphoribosylamine---glycine ligase: purD (FAZ95_05770).
- 5'-Phosphoribosyl-N-formylglycinamide <=> 2-(Formamido)-N1-(5'-phosphoribosyl)acetamidine. ATP + 5'-Phosphoribosyl-N-formylglycinamide + L-Glutamine + H2O <=> ADP + Orthophosphate + 2-(Formamido)-N1-(5'-phosphoribosyl)acetamidine + L-Glutamate (R04463, EC 6.3.5.3). Catalysed by phosphoribosylformylglycinamidine synthase: purL (FAZ95_11270).
- 2-(Formamido)-N1-(5'-phosphoribosyl)acetamidine <=> Aminoimidazole ribotide. ATP + 2-(Formamido)-N1-(5'-phosphoribosyl)acetamidine <=> ADP + Orthophosphate + Aminoimidazole ribotide (R04208, EC 6.3.3.1). Catalysed by phosphoribosylformylglycinamidine cyclo-ligase: purM (FAZ95_18370).
- 5-Carboxyamino-1-(5-phospho-D-ribosyl)imidazole <=> 1-(5-Phospho-D-ribosyl)-5-amino-4-imidazolecarboxylate (R07405, EC 5.4.99.18). Catalysed by 5-(carboxyamino)imidazole ribonucleotide mutase: purE (FAZ95_03675).
- 1-(5'-Phosphoribosyl)-5-amino-4-(N-succinocarboxamide)-imidazole <=> 1-(5'-Phosphoribosyl)-5-amino-4-imidazolecarboxamide. 1-(5'-Phosphoribosyl)-5-amino-4-(N-succinocarboxamide)-imidazole <=> Fumarate + 1-(5'-Phosphoribosyl)-5-amino-4-imidazolecarboxamide (R04559, EC 4.3.2.2). Catalysed by adenylosuccinate lyase: purB (FAZ95_18810).
- 1-(5'-Phosphoribosyl)-5-amino-4-imidazolecarboxamide <=> 1-(5'-Phosphoribosyl)-5-formamido-4-imidazolecarboxamide. 10-Formyltetrahydrofolate + 1-(5'-Phosphoribosyl)-5-amino-4-imidazolecarboxamide <=> Tetrahydrofolate + 1-(5'-Phosphoribosyl)-5-formamido-4-imidazolecarboxamide (R04560, EC 2.1.2.3). Catalysed by phosphoribosylaminoimidazolecarboxamide formyltransferase / IMP cyclohydrolase: purH.
- 5'-Phosphoribosylglycinamide <=> 5'-Phosphoribosyl-N-formylglycinamide. Formate + ATP + 5'-Phosphoribosylglycinamide <=> ADP + Orthophosphate + 5'-Phosphoribosyl-N-formylglycinamide (R06974, EC 6.3.1.21). Catalysed by phosphoribosylglycinamide formyltransferase 2: purT (FAZ95_05640).
- (2S,3S)-3-Hydroxy-2-methylbutanoyl-CoA <=> 2-Methylbut-2-enoyl-CoA. (2S,3S)-3-Hydroxy-2-methylbutanoyl-CoA <=> 2-Methylbut-2-enoyl-CoA + H2O (R04204, EC 4.2.1.17). Catalysed by enoyl-CoA hydratase: FAZ95_19400.
- 2-Octaprenyl-6-methoxy-1,4-benzoquinone <=> 2-Octaprenyl-3-methyl-6-methoxy-1,4-benzoquinone. 2-Octaprenyl-6-methoxy-1,4-benzoquinone + S-Adenosyl-L-methionine <=> 2-Octaprenyl-3-methyl-6-methoxy-1,4-benzoquinone + S-Adenosyl-L-homocysteine (R04990). Catalysed by demethylmenaquinone methyltransferase / 2-methoxy-6-polyprenyl-1,4-benzoquinol methylase: ubiE.
- Ethanol <=> Acetaldehyde. Ethanol + 2 Ferricytochrome c <=> 2 Ferrocytochrome c + Acetaldehyde + 2 H+ (R05198, EC 1.1.2.8). Catalysed by alcohol dehydrogenase (cytochrome c): FAZ95_12195.
- 2-Octaprenyl-3-methyl-5-hydroxy-6-methoxy-1,4-benzoquinone <=> Ubiquinone-8. 2-Octaprenyl-3-methyl-5-hydroxy-6-methoxy-1,4-benzoquinone + S-Adenosyl-L-methionine <=> Ubiquinone-8 + S-Adenosyl-L-homocysteine (R05614, EC 2.1.1.64). Catalysed by 2-polyprenyl-6-hydroxyphenyl methylase / 3-demethylubiquinone-9 3-methyltransferase: ubiG.
- Diplopterol <=> Squalene. Squalene + H2O <=> Diplopterol (R07323, EC 4.2.1.129). Catalysed by squalene-hopene/tetraprenyl-beta-curcumene cyclase: shc (FAZ95_23935).
- UDP-glucose <=> D-Glucose 1-phosphate. UTP + D-Glucose 1-phosphate <=> Diphosphate + UDP-glucose (R00289, EC 2.7.7.9). Catalysed by UTP--glucose-1-phosphate uridylyltransferase: galU (FAZ95_13405), galU (FAZ95_18055), galU (FAZ95_25335), galU (FAZ95_34575).
- D-Fructose <=> D-Fructose 6-phosphate. ATP + D-Fructose <=> ADP + D-Fructose 6-phosphate (R00760, EC 2.7.1.4). Catalysed by fructokinase: FAZ95_01575.
- UDP-glucose <=> alpha,alpha'-Trehalose 6-phosphate. UDP-glucose + alpha-D-Glucose 6-phosphate <=> UDP + alpha,alpha'-Trehalose 6-phosphate (R02737, EC 2.4.1.15). Catalysed by trehalose 6-phosphate synthase: otsA (FAZ95_05195), otsA (FAZ95_11130), otsA (FAZ95_15575).
- alpha,alpha'-Trehalose 6-phosphate <=> alpha,alpha-Trehalose. alpha,alpha'-Trehalose 6-phosphate + H2O <=> alpha,alpha-Trehalose + Orthophosphate (R02778, EC 3.1.3.12). Catalysed by trehalose 6-phosphate phosphatase: otsB (FAZ95_15580).
- (S)-3-Methyl-2-oxopentanoic acid + Enzyme N6-(lipoyl)lysine <=> [Dihydrolipoyllysine-residue (2-methylpropanoyl)transferase] S-(2-methylbutanoyl)dihydrolipoyllysine + CO2 (R04225, EC 1.2.4.4). Catalysed by 2-oxoisovalerate dehydrogenase E1 component subunit alpha: pdhA (FAZ95_31275); 2-oxoisovalerate dehydrogenase E1 component: FAZ95_17855.
- Prephytoene diphosphate <=> all-trans-Phytoene + Diphosphate (R07270, EC 2.5.1.32). Catalysed by 15-cis-phytoene synthase: FAZ95_11365.
- Enzyme N6-(dihydrolipoyl)lysine + NAD+ <=> Enzyme N6-(lipoyl)lysine + NADH + H+ (R07618, EC 1.8.1.4). Catalysed by dihydrolipoyl dehydrogenase: lpdA, FAZ95_10595.
- Pre-alcaligin + ATP <=> Alcaligin + Diphosphate + AMP (R13592, EC 6.3.2.-). Catalysed by alcaligin synthetase: FAZ95_32965.

Other genes on the map:
- plsX (FAZ95_15740): phosphate acyltransferase [K03621; EC 2.3.1.274]

Name of this pathway: Biosynthesis of secondary metabolites - Trinickia violacea
KEGG pathway tvl01110

Modules complete in this genome:
- Valine/isoleucine biosynthesis, pyruvate => valine / 2-oxobutanoate => isoleucine (M00019)
- Cysteine biosynthesis, serine => cysteine (M00021)
- Shikimate pathway, phosphoenolpyruvate + erythrose-4P => chorismate (M00022)
- Tryptophan biosynthesis, chorismate => tryptophan (M00023)
- Phenylalanine biosynthesis, chorismate => phenylpyruvate => phenylalanine (M00024)
- Riboflavin biosynthesis, plants and bacteria, GTP => riboflavin/FMN/FAD (M00125)
- Histidine biosynthesis, PRPP => histidine (M00026)
- Glyoxylate cycle (M00012)
- Ubiquinone biosynthesis, prokaryotes, chorismate (+ polyprenyl-PP) => ubiquinol (M00117)
- Pantothenate biosynthesis, valine/L-aspartate => pantothenate (M00119)
- Heme biosynthesis, plants and bacteria, glutamate => heme (M00121)
- Trehalose biosynthesis, D-glucose-1P => trehalose (M00565)
- Leucine biosynthesis, 2-oxoisovalerate => 2-oxoisocaproate (M00432)
- dTDP-L-Rha biosynthesis, Glc-1P => dTDP-L-Rha (M00793)
